A KEGG organism pathway
Organism: Actinomyces sp. HMT 175 (Prokaryotes > Bacteria > Actinomycetota > Actinomyces)
The steps and any description are KEGG's general ones. This genome's genes are matched to them by orthology.
Only part of this genome's gene assignments is listed here.

Reaction sequence 1 (genes listed for only part of it):
1) D-Fructose 6-phosphate => D-Glucosamine 6-phosphate. L-Glutamine + D-Fructose 6-phosphate <=> L-Glutamate + D-Glucosamine 6-phosphate (R00768, EC 2.6.1.16). Catalysed by glutamine---fructose-6-phosphate transaminase (isomerizing): glmS (JJJ14_03080).
2) D-Glucosamine 6-phosphate => alpha-D-Glucosamine 1-phosphate. Reaction R02060.
3) alpha-D-Glucosamine 1-phosphate => N-Acetyl-alpha-D-glucosamine 1-phosphate. Acetyl-CoA + alpha-D-Glucosamine 1-phosphate <=> CoA + N-Acetyl-alpha-D-glucosamine 1-phosphate (R05332, EC 2.3.1.157). Catalysed by bifunctional UDP-N-acetylglucosamine pyrophosphorylase / glucosamine-1-phosphate N-acetyltransferase: JJJ14_10965.
4) N-Acetyl-alpha-D-glucosamine 1-phosphate => UDP-N-acetyl-alpha-D-glucosamine. UTP + N-Acetyl-alpha-D-glucosamine 1-phosphate <=> Diphosphate + UDP-N-acetyl-alpha-D-glucosamine (R00416, EC 2.7.7.23). Catalysed by bifunctional UDP-N-acetylglucosamine pyrophosphorylase / glucosamine-1-phosphate N-acetyltransferase: JJJ14_10965.
5) UDP-N-acetyl-alpha-D-glucosamine => UDP-N-acetyl-3-(1-carboxyvinyl)-D-glucosamine. Phosphoenolpyruvate + UDP-N-acetyl-alpha-D-glucosamine <=> UDP-N-acetyl-3-(1-carboxyvinyl)-D-glucosamine + Orthophosphate (R00660, EC 2.5.1.7). Catalysed by UDP-N-acetylglucosamine 1-carboxyvinyltransferase: murA (JJJ14_04795).
6) UDP-N-acetyl-3-(1-carboxyvinyl)-D-glucosamine => UDP-N-acetylmuramate. Reaction R03191 or R03192.

Reaction sequence 2:
1) D-Fructose 6-phosphate <=> D-Mannose 6-phosphate. D-Mannose 6-phosphate <=> D-Fructose 6-phosphate (R00772, EC 5.3.1.8). Catalysed by mannose-6-phosphate isomerase: manA (JJJ14_09625).
2) D-Mannose 6-phosphate <=> D-Mannose 1-phosphate (R01818, EC 5.4.2.8). Catalysed by phosphomannomutase: JJJ14_03800.
3) D-Mannose 1-phosphate => GDP-mannose. GTP + D-Mannose 1-phosphate <=> Diphosphate + GDP-mannose (R00885, EC 2.7.7.13). Catalysed by mannose-1-phosphate guanylyltransferase: JJJ14_03730.

Reaction sequence 3 (genes listed for only part of it):
1) alpha-D-Glucose => alpha-D-Glucose 6-phosphate. Polyphosphate + alpha-D-Glucose <=> Polyphosphate + alpha-D-Glucose 6-phosphate (R02189, EC 2.7.1.63). Catalysed by polyphosphate glucokinase: JJJ14_11205.
2) alpha-D-Glucose 6-phosphate => D-Glucose 1-phosphate. D-Glucose 1-phosphate <=> alpha-D-Glucose 6-phosphate (R00959, EC 5.4.2.2). Catalysed by phosphoglucomutase: JJJ14_00605.
3) D-Glucose 1-phosphate => UDP-glucose. Reaction R00289.

Reaction sequence 4:
1) UDP-N-acetyl-alpha-D-glucosamine <=> UDP-N-acetyl-D-mannosamine (R00420, EC 5.1.3.14). Catalysed by UDP-N-acetylglucosamine 2-epimerase (non-hydrolysing): wecB (JJJ14_07690), wecB (JJJ14_09770).
2) UDP-N-acetyl-D-mannosamine => UDP-N-acetyl-D-mannosaminouronate. UDP-N-acetyl-D-mannosamine + 2 NAD+ + H2O <=> UDP-N-acetyl-D-mannosaminouronate + 2 NADH + 2 H+ (R03317, EC 1.1.1.336). Catalysed by UDP-N-acetyl-D-mannosaminuronic acid dehydrogenase: wecC (JJJ14_04125).

Further reactions:
* dTDP-glucose => dTDP-4-oxo-6-deoxy-D-glucose. dTDP-glucose <=> dTDP-4-oxo-6-deoxy-D-glucose + H2O (R06513, EC 4.2.1.46). Catalysed by dTDP-glucose 4,6-dehydratase: rfbB (JJJ14_09725).
* UDP-glucose <=> UDP-alpha-D-galactose (R00291, EC 5.1.3.2). Catalysed by UDP-glucose 4-epimerase: galE (JJJ14_09830).
* D-Glucose 1-phosphate => ADP-glucose. ATP + D-Glucose 1-phosphate <=> Diphosphate + ADP-glucose (R00948, EC 2.7.7.27). Catalysed by glucose-1-phosphate adenylyltransferase: glgC (JJJ14_05520).
* dTDP-6-deoxy-beta-L-talose <=> dTDP-L-rhamnose (R10279, EC 5.1.3.25). Catalysed by dTDP-L-rhamnose 4-epimerase: JJJ14_09680.
* alpha-D-Glucose 6-phosphate <=> D-Fructose 6-phosphate (R13199, EC 5.3.1.9). Catalysed by glucose-6-phosphate isomerase: pgi (JJJ14_06230).
* D-Fructose => D-Fructose 6-phosphate. ATP + D-Fructose <=> ADP + D-Fructose 6-phosphate (R00760, EC 2.7.1.4). Catalysed by fructokinase: JJJ14_02080.

Name of this pathway: Biosynthesis of nucleotide sugars - Actinomyces sp. HMT 175
KEGG pathway achn01250
Class: Pathway map

Modules complete in this genome:
* UDP-Glc biosynthesis, Glc => UDP-Glc (M00549)
* dTDP-L-Rha biosynthesis, Glc-1P => dTDP-L-Rha (M00793)
* UDP-GlcNAc biosynthesis, prokaryotes, Fru-6P => UDP-GlcNAc (M00909)
* UDP-MurNAc biosynthesis, Fru-6P => UDP-MurNAc (M00995)
* UDP-ManNAcA biosynthesis, UDP-GlcNAc => UDP-ManNAcA (M01014)
* GDP-Man biosynthesis, Fru-6P => GDP-Man (M01000)
